B_fragilis_enterotoxigenic (behzadk/ParaGEM): Inorganic Ion Transport and Metabolism
Organism: an organism or community that the file does not name
26 reactions and 16 genes.
The model file names no subsystems; reactions are grouped by the subsystem or pathway that their identifiers have in BiGG, VMH, KEGG or MetaCyc, so a group may be only a fragment of its pathway.

1. Calcium / sodium antiporter (1:1)
   Calcium [cytosol] + Sodium [periplasm] <=> Sodium [cytosol] + Calcium [periplasm]
   Genes: ATCC43860_02937

2. Chloride transport out via proton antiport (2:1) (periplasm)
   H+ [cytosol] + 2 Chloride [periplasm] => 2 Chloride [cytosol] + H+ [periplasm]
   Genes: ATCC43860_00264 or ATCC43860_01850

3. Cobalt (Co+2) transport out via proton antiport (periplasm)
   Co2+ [cytosol] + H+ [periplasm] => H+ [cytosol] + Co2+ [periplasm]
   Genes: ATCC43860_00083

4. Copper transport in via permease (no H+)
   Cu2+ [periplasm] => Cu2+ [cytosol]

5. Iron (II) transport via ABC system (periplasm)
   ATP [cytosol] + H2O [cytosol] + Fe2+ [periplasm] => ADP [cytosol] + Fe2+ [cytosol] + H+ [cytosol] + Phosphate [cytosol]
   Genes: ATCC43860_02896

6. Fe-enterobactin transport via ABC system (periplasm), EC 3.6.3.34
   ATP [cytosol] + H2O [cytosol] + Fe-enterobactin [periplasm] => ADP [cytosol] + Fe-enterobactin [cytosol] + H+ [cytosol] + Phosphate [cytosol]

7. Fe-enterobactin reduction (Fe(III)-unloading)
   2 Fe-enterobactin + Reduced riboflavin => 2 Enterochelin + 2 Fe2+ + 2 H+ + Riboflavin  (cytosol)

8. Enterochelin transport (secretion periplasm)
   Enterochelin [periplasm] + H+ [periplasm] => H+ [cytosol] + Enterochelin [extracellular space]

9. Magnesium (Mg+2) ABC transporter (ubtake, periplasm), EC 3.6.3.2
   ATP [cytosol] + H2O [cytosol] + Magnesium [periplasm] => ADP [cytosol] + H+ [cytosol] + Magnesium [cytosol] + Phosphate [cytosol]
   Genes: ATCC43860_01646 or ATCC43860_02187

10. Manganese (Mn+2) transport out via proton antiport (periplasm)
   Mn2+ [cytosol] + H+ [periplasm] => H+ [cytosol] + Mn2+ [periplasm]
   Genes: ATCC43860_00083

11. Nitrious oxide transport (diffusion)
   Nitrous oxide [periplasm] <=> Nitrous oxide [cytosol]
   Genes: none (spontaneous)

12. Sodium transport out via proton antiport (cytoplasm to periplasm)
   Sodium [cytosol] + H+ [periplasm] => H+ [cytosol] + Sodium [periplasm]
   Genes: ATCC43860_01120 or ATCC43860_01831 or ATCC43860_03841

13. Ammonia reversible transport (periplasm)
   Ammonium [periplasm] <=> Ammonium [cytosol]
   Genes: none (spontaneous)

14. Nitrate transport in via nitrite antiport (periplasm)
   Nitrite [cytosol] + Nitrate [periplasm] => Nitrate [cytosol] + Nitrite [periplasm]

15. Salmochelin S4 Fe III transport via ABC system periplasm
   ATP [cytosol] + H2O [cytosol] + Salmochelin-S4-Fe-III [periplasm] => ADP [cytosol] + H+ [cytosol] + Phosphate [cytosol] + Salmochelin-S4-Fe-III [cytosol]

16. Salmochelin S4 Fe III reduction Fe III unloading
   Reduced riboflavin + 2 Salmochelin-S4-Fe-III => 2 Fe2+ + 2 H+ + Riboflavin + 2 Salmochelin-S4  (cytosol)

17. Salmochelin S4 transport secretion periplasm
   H+ [periplasm] + Salmochelin-S4 [periplasm] => H+ [cytosol] + Salmochelin-S4 [extracellular space]

18. Sulfate transport in via proton symport (periplasm to cytoplasm)
   H+ [periplasm] + Sulfate [periplasm] => H+ [cytosol] + Sulfate [cytosol]

19. Zinc (Zn+2) ABC transporter, efflux (periplasm), EC 3.6.3.5
   ATP [cytosol] + H2O [cytosol] + Zinc [cytosol] => ADP [cytosol] + H+ [cytosol] + Phosphate [cytosol] + Zinc [periplasm]
   Genes: ATCC43860_00893

20. Zinc (Zn+2) transport out via proton antiport (periplasm)
   Zinc [cytosol] + H+ [periplasm] => H+ [cytosol] + Zinc [periplasm]
   Genes: ATCC43860_00083

21. Cadmium (Cd+2) transport out via proton antiport (periplasm)
   Cadmium [cytosol] + H+ [periplasm] => H+ [cytosol] + Cadmium [periplasm]
   Genes: ATCC43860_00083

22. Cadmium (+2) transport in via permease (no H+)
   Cadmium [periplasm] => Cadmium [cytosol]

23. Potassium transport in via proton symport (periplasm)
   H+ [periplasm] + Potassium [periplasm] => H+ [cytosol] + Potassium [cytosol]
   Genes: ATCC43860_00955 or ATCC43860_02190 or (ATCC43860_00955 and ATCC43860_01403)

24. Potassium transport out via proton antiport (periplasm)
   Potassium [cytosol] + H+ [periplasm] => H+ [cytosol] + Potassium [periplasm]
   Genes: ATCC43860_00883 or ATCC43860_01120 or ATCC43860_02224

25. Nickle (Ni+2) transport out via proton antiport (periplasm)
   Nickel [cytosol] + H+ [periplasm] => H+ [cytosol] + Nickel [periplasm]
   Genes: ATCC43860_00083

26. Nickel transport via ABC system (uptake, periplasm), EC 3.6.3.24
   ATP [cytosol] + H2O [cytosol] + Nickel [periplasm] => ADP [cytosol] + H+ [cytosol] + Nickel [cytosol] + Phosphate [cytosol]
   Genes: ATCC43860_01646